Metabolic pathways - Uloborus diversus (part 7 of 9)
KEGG pathway udv01100
Organism: Uloborus diversus (Eukaryotes > Animals > other Arthropods > Chelicerates)
Projected from a reference pathway through KEGG orthologs, so not all of it need apply to this organism.
Only part of this genome's gene assignments is listed here.

Further reactions
* 1-Phosphatidyl-1D-myo-inositol 4-phosphate <=> 1-Phosphatidyl-D-myo-inositol 4,5-bisphosphate. 1-Phosphatidyl-D-myo-inositol 4,5-bisphosphate + H2O <=> 1-Phosphatidyl-1D-myo-inositol 4-phosphate + Orthophosphate (R04404, EC 3.1.3.36). Catalysed by inositol polyphosphate 5-phosphatase INPP5B/F: 129228228; synaptojanin: Synj (129218917).
* 1-Phosphatidyl-1D-myo-inositol 4-phosphate <=> 1-Phosphatidyl-1D-myo-inositol 3,4-bisphosphate. ATP + 1-Phosphatidyl-1D-myo-inositol 4-phosphate <=> ADP + 1-Phosphatidyl-1D-myo-inositol 3,4-bisphosphate (R05795, EC 2.7.1.154). Catalysed by phosphatidylinositol-4-phosphate 3-kinase: Pi3K68D.
* (GlcN)1 (Ino(acyl)-P)1 (Man)4 (EtN)1 (P)1 <=> (GlcN)1 (Ino(acyl)-P)1 (Man)4 (EtN)2 (P)2. Phosphatidylethanolamine + G00140 <=> 1,2-Diacyl-sn-glycerol + G00141 (R05923, EC 2.7.-.-). Catalysed by GPI ethanolamine phosphate transferase 2/3 subunit F: 129233690; GPI ethanolamine phosphate transferase 3 subunit O: PIG-O.
* (GlcN)1 (Ino(acyl)-P)1 (Man)4 (EtN)2 (P)2 <=> (GlcN)1 (Ino(acyl)-P)1 (Man)4 (EtN)3 (P)3. Phosphatidylethanolamine + G00141 <=> 1,2-Diacyl-sn-glycerol + G00151 (R05924, EC 2.7.-.-). Catalysed by GPI ethanolamine phosphate transferase 2/3 subunit F: 129233690; ethanolamine phosphate transferase 2 subunit G: PIG-G.
* 2-Polyprenyl-6-methoxyphenol <=> 2-Polyprenyl-6-methoxy-1,4-benzoquinone. 2-Polyprenyl-6-methoxyphenol + Oxygen <=> 2-Polyprenyl-6-methoxy-1,4-benzoquinone + H2O (R08773, EC 1.14.13.-). Catalysed by 4-hydroxy-3-polyprenylbenzoate 5-hydroxylase / 2-methoxy-6-polyprenylphenol 4-hydroxylase: Coq6.
* 2-Polyprenyl-6-methoxy-1,4-benzoquinone <=> 2-Polyprenyl-3-methyl-6-methoxy-1,4-benzoquinone. 2-Polyprenyl-6-methoxy-1,4-benzoquinone + S-Adenosyl-L-methionine <=> 2-Polyprenyl-3-methyl-6-methoxy-1,4-benzoquinone + S-Adenosyl-L-homocysteine (R08774). Catalysed by 2-methoxy-6-polyprenyl-1,4-benzoquinol methylase: Coq5.
* 2-Polyprenyl-3-methyl-6-methoxy-1,4-benzoquinone <=> 2-Polyprenyl-3-methyl-5-hydroxy-6-methoxy-1,4-benzoquinone. 2-Polyprenyl-3-methyl-6-methoxy-1,4-benzoquinone + Reduced acceptor + Oxygen <=> 2-Polyprenyl-3-methyl-5-hydroxy-6-methoxy-1,4-benzoquinone + Acceptor + H2O (R08775, EC 1.14.13.-). Catalysed by 3-demethoxyubiquinol 3-hydroxylase: Coq7.
* L-Homocysteine <=> L-Methionine. S-Methyl-L-methionine + L-Homocysteine <=> 2 L-Methionine (R11063, EC 2.1.1.10). Catalysed by homocysteine S-methyltransferase: 129225719.
* UDP-glucose <=> D-Glucose 1-phosphate. UDP-glucose + H2O <=> UMP + D-Glucose 1-phosphate (R00287, EC 3.6.1.9). Catalysed by ectonucleotide pyrophosphatase/phosphodiesterase family member 1/3: 129219694, 129226341.
* Sucrose <=> D-Glucose + D-Fructose. Sucrose + H2O <=> D-Fructose + D-Glucose (R00801, EC 3.2.1.20). Catalysed by alpha-glucosidase: 129217235, 129226270, 129226271, 129235228; maltase-glucoamylase: 129216387, 129217505; lysosomal alpha-glucosidase: 129225672, 129225816, 129234446.
* D-Glucuronolactone <=> D-Glucarate. D-Glucuronolactone + NAD+ + 2 H2O <=> D-Glucarate + NADH + H+ (R02957, EC 1.2.1.3). Catalysed by aldehyde dehydrogenase (NAD+): 129217001, 129220417, 129221428, 129225811; aldehyde dehydrogenase family 9 member A1: 129222163; aldehyde dehydrogenase family 7 member A1: Aldh7A1.
* L-Arabitol <=> L-Arabinose. L-Arabitol + NAD+ <=> L-Arabinose + NADH + H+ (R01758, EC 1.1.1.21). Catalysed by aldehyde reductase: 129228295.
* L-Arabitol <=> L-Arabinose. L-Arabitol + NADP+ <=> L-Arabinose + NADPH + H+ (R01759, EC 1.1.1.21). Catalysed by aldehyde reductase: 129228295.
* (GlcNAc)3 (Man)3 (Asn)1 <=> (GlcNAc)3 (LFuc)1 (Man)3 (Asn)1. GDP-L-fucose + G00014 <=> GDP + G10770 (R09319, EC 2.4.1.68). Catalysed by glycoprotein 6-alpha-L-fucosyltransferase: 129219107, 129226514.
* (Gal)1 (GlcNAc)3 (LFuc)1 (Man)3 (Asn)1 <=> (Gal)1 (GlcNAc)2 (LFuc)1 (Man)3 (Asn)1. G13057 + H2O <=> N-Acetyl-D-glucosamine + G13058 (R09323, EC 3.2.1.52). Catalysed by hexosaminidase: 129221002, 129230233, 129231108, 129231812.
* (GlcNAc)3 (LFuc)1 (Man)3 (Asn)1 <=> (GlcNAc)3 (LFuc)2 (Man)3. GDP-L-fucose + G10770 <=> GDP + G05477 (R11318, EC 2.4.1.214). Catalysed by glycoprotein 3-alpha-L-fucosyltransferase: 129222045, 129228352.
* (GlcNAc)4 (Man)3 (Xyl)1 (Asn)1 <=> (GlcNAc)4 (LFuc)1 (Man)3 (Xyl)1 (Asn)1. GDP-L-fucose + G00179 <=> GDP + G13056 (R09318, EC 2.4.1.214). Catalysed by glycoprotein 3-alpha-L-fucosyltransferase: 129222045, 129228352.
* Indole-3-acetaldehyde <=> Indole-3-acetate. Indole-3-acetaldehyde + NAD+ + H2O <=> Indole-3-acetate + NADH + H+ (R02678, EC 1.2.1.3). Catalysed by aldehyde dehydrogenase (NAD+): 129217001, 129220417, 129221428, 129225811; aldehyde dehydrogenase family 9 member A1: 129222163; aldehyde dehydrogenase family 7 member A1: Aldh7A1.
* 3,4-Dihydroxyphenylacetaldehyde <=> 3,4-Dihydroxyphenylacetate. 3,4-Dihydroxyphenylacetaldehyde + NAD+ + H2O <=> 3,4-Dihydroxyphenylacetate + NADH + H+ (R03300, EC 1.2.1.5). Catalysed by aldehyde dehydrogenase (NAD(P)+): 129217674, 129234197.
* 3,4-Dihydroxyphenylacetaldehyde <=> 3,4-Dihydroxyphenylacetate. 3,4-Dihydroxyphenylacetaldehyde + NADP+ + H2O <=> 3,4-Dihydroxyphenylacetate + NADPH + H+ (R03302, EC 1.2.1.5). Catalysed by aldehyde dehydrogenase (NAD(P)+): 129217674, 129234197.
* L-Formylkynurenine <=> Formylanthranilate. L-Formylkynurenine + H2O <=> Formylanthranilate + L-Alanine (R03936, EC 3.7.1.3). Catalysed by kynureninase: 129220518.
* Anthranilate <=> L-Kynurenine. L-Kynurenine + H2O <=> Anthranilate + L-Alanine (R00987, EC 3.7.1.3). Catalysed by kynureninase: 129220518.
* L-Kynurenine <=> 4-(2-Aminophenyl)-2,4-dioxobutanoate. L-Kynurenine + 2-Oxoglutarate <=> 4-(2-Aminophenyl)-2,4-dioxobutanoate + L-Glutamate (R01956, EC 2.6.1.7). Catalysed by kynurenine---oxoglutarate transaminase / cysteine-S-conjugate beta-lyase / glutamine---phenylpyruvate transaminase: Kyat.
* 3-Hydroxyanthranilate <=> Cinnavalininate. 2 3-Hydroxyanthranilate + 4 Oxygen <=> Cinnavalininate + 2 Superoxide + 2 Hydrogen peroxide + 2 H+ (R02670, EC 1.11.1.6). Catalysed by catalase: 129220617, 129226071, 129226468, 129226772, 129226773, 129231363, 129231374, 129232077, 129234267.
* Nicotinate D-ribonucleotide <=> Nicotinate. Nicotinate D-ribonucleotide + Diphosphate + ADP + Orthophosphate <=> Nicotinate + 5-Phospho-alpha-D-ribose 1-diphosphate + ATP + H2O + H+ (R01724, EC 6.3.4.21). Catalysed by nicotinate phosphoribosyltransferase: Naprt (129235173).
* Nicotinamide <=> 1-Methylnicotinamide. S-Adenosyl-L-methionine + Nicotinamide + H+ <=> S-Adenosyl-L-homocysteine + 1-Methylnicotinamide (R01269, EC 2.1.1.1). Catalysed by nicotinamide N-methyltransferase: 129225079, 129234305.
* Nicotinate D-ribonucleotide <=> Deamino-NAD+. Deamino-NAD+ + H2O <=> AMP + Nicotinate D-ribonucleotide (R03004, EC 3.6.1.9). Catalysed by ectonucleotide pyrophosphatase/phosphodiesterase family member 1/3: 129219694, 129226341.
* Nicotinate D-ribonucleotide <=> Nicotinate D-ribonucleoside. Nicotinate D-ribonucleotide + H2O <=> Nicotinate D-ribonucleoside + Orthophosphate (R03346, EC 3.1.3.5). Catalysed by 5'-nucleotidase: 129220362, 129231601, 129231604, 129232524; 5'-nucleotidase: 129228681, 129228682.
* Nicotinate D-ribonucleoside <=> Nicotinate. Nicotinate D-ribonucleoside + Orthophosphate <=> Nicotinate + alpha-D-Ribose 1-phosphate + H+ (R02295, EC 2.4.2.1). Catalysed by purine-nucleoside phosphorylase: 129220113.
* Nicotinate D-ribonucleotide <=> Nicotinate D-ribonucleoside. Nicotinate D-ribonucleotide + ADP <=> Nicotinate D-ribonucleoside + ATP (R03347, EC 2.7.1.173). Catalysed by nicotinamide/nicotinate riboside kinase: 129228089.
* NAD+ <=> Nicotinamide. NAD+ + H2O <=> Nicotinamide + ADP-ribose (R00102, EC 3.2.2.6). Catalysed by NAD(+) hydrolase SARM1: 129227311.
* NAD+ <=> NADP+. ATP + NAD+ <=> ADP + NADP+ (R00104, EC 2.7.1.23). Catalysed by NAD+ kinase: Nadk2 (129216711), 129227438, 129228277.
* NAD+ <=> Nicotinamide. NAD+ + Histone N6-acetyl-L-lysine + H2O <=> Nicotinamide + Histone-L-lysine + O-Acetyl-ADP-ribose + H+ (R10633, EC 2.3.1.286). Catalysed by NAD-dependent protein deacetylase sirtuin 1: 129227579; NAD-dependent protein deacetylase/lipoamidase sirtuin 4: 129234548; NAD-dependent protein deacetylase sirtuin 5: 129224037; NAD-dependent protein deacetylase sirtuin 6: Sirt6 (129224918); NAD-dependent protein deacetylase sirtuin 7: Sirt7 (129225894).
* NAD+ <=> Nicotinamide. NAD+ + Protein N6-acetyl-L-lysine + H2O <=> Nicotinamide + Protein lysine + O-Acetyl-ADP-ribose + H+ (R10634, EC 2.3.1.286). Catalysed by NAD-dependent protein deacetylase sirtuin 1: 129227579; NAD-dependent protein deacetylase/lipoamidase sirtuin 4: 129234548; NAD-dependent protein deacetylase sirtuin 5: 129224037; NAD-dependent protein deacetylase sirtuin 6: Sirt6; NAD-dependent protein deacetylase sirtuin 7: Sirt7.
* NAD+ <=> NADP+. NADPH + NAD+ + H+ <=> NADP+ + NADH + H+ (R13176, EC 7.1.1.1). Catalysed by proton-translocating NAD(P)+ transhydrogenase: 129232319.
* dGDP <=> dGTP. dGTP + Pyruvate <=> dGDP + Phosphoenolpyruvate (R01858, EC 2.7.1.40). Catalysed by pyruvate kinase: 129222504, 129231877.
* dGDP <=> dGMP. ATP + dGMP <=> ADP + dGDP (R02090, EC 2.7.4.8). Catalysed by guanylate kinase: 129225568.
* dCDP <=> dCMP. ATP + dCMP <=> ADP + dCDP (R01665, EC 2.7.4.14). Catalysed by UMP-CMP kinase: 129227678.
* dCDP <=> dCMP. dCDP + H2O <=> dCMP + Orthophosphate (R01667, EC 3.6.1.12). Catalysed by dCTP diphosphatase: 129223168.
* Links Enzyme N6-(lipoyl)lysine + 4-Methyl-2-oxopentanoate and [Dihydrolipoyllysine-residue (2-methylpropanoyl)transferase] S-(3-methylbutanoyl)dihydrolipoyllysine. 4-Methyl-2-oxopentanoate + Enzyme N6-(lipoyl)lysine <=> [Dihydrolipoyllysine-residue (2-methylpropanoyl)transferase] S-(3-methylbutanoyl)dihydrolipoyllysine + CO2 (R01702, EC 1.2.4.4). Catalysed by 2-oxoisovalerate dehydrogenase E1 component subunit alpha: 129227512, 129231616; 2-oxoisovalerate dehydrogenase E1 component subunit beta: 129225566, 129225629.
* L-Arginine <=> N(omega)-Hydroxyarginine. L-Arginine + Oxygen + NADPH + H+ <=> N(omega)-Hydroxyarginine + NADP+ + H2O (R00558, EC 1.14.13.39). Catalysed by nitric-oxide synthase, brain: Nos (129220616); nitric-oxide synthase, inducible: 129226862.
* N(omega)-Hydroxyarginine <=> Nitric oxide. NADPH + 2 N(omega)-Hydroxyarginine + 2 Oxygen + H+ <=> NADP+ + 2 Nitric oxide + 2 L-Citrulline + 2 H2O (R00111, EC 1.14.13.39). Catalysed by nitric-oxide synthase, brain: Nos; nitric-oxide synthase, inducible: 129226862.
* 4-Aminobutanoate <=> Homocarnosine. Homocarnosine + H2O <=> 4-Aminobutanoate + L-Histidine (R01992, EC 3.4.13.18). Catalysed by cytosolic nonspecific dipeptidase: Cndp2.
* 4-Guanidinobutanoate <=> 4-Aminobutanoate. 4-Guanidinobutanoate + H2O <=> 4-Aminobutanoate + Urea (R01990, EC 3.5.3.7). Catalysed by taurocyamine/4-guanidinobutanoate/3-guanidinopropanoate hydrolase: 129228571.
* D-Arginine <=> 5-Guanidino-2-oxopentanoate. D-Arginine + H2O + Oxygen <=> 5-Guanidino-2-oxopentanoate + Ammonia + Hydrogen peroxide (R02923, EC 1.4.3.3). Catalysed by D-amino-acid oxidase: Daao2.
* L-Citrulline <=> L-Arginine. 2 L-Arginine + 4 Oxygen + 3 NADPH + 3 H+ <=> 2 Nitric oxide + 2 L-Citrulline + 3 NADP+ + 4 H2O (R00557, EC 1.14.13.39). Catalysed by nitric-oxide synthase, brain: Nos; nitric-oxide synthase, inducible: 129226862.
* Pyridoxamine phosphate <=> Pyridoxamine. ATP + Pyridoxamine <=> ADP + Pyridoxamine phosphate (R02493, EC 2.7.1.35). Catalysed by pyridoxine kinase: 129217509.
* Pyridoxamine phosphate <=> Pyridoxamine. Pyridoxamine + Orthophosphate <=> Pyridoxamine phosphate + H2O (R02494, EC 3.1.3.74). Catalysed by pyridoxal phosphate phosphatase PHOSPHO2: 129223331.
* D-Gluconic acid <=> D-Glucono-1,5-lactone. D-Glucono-1,5-lactone + H2O <=> D-Gluconic acid (R01519, EC 3.1.1.17). Catalysed by gluconolactonase: 129218127.
* Tryptamine <=> Indole-3-acetaldehyde. Tryptamine + H2O + Oxygen <=> Indole-3-acetaldehyde + Ammonia + Hydrogen peroxide (R02173, EC 1.4.3.4). Catalysed by monoamine oxidase: 129218263.
* Pregnenolone <=> 3beta-Hydroxypregn-5-en-20-one sulfate. Pregnenolone + Sulfate <=> 3beta-Hydroxypregn-5-en-20-one sulfate + H2O (R08942, EC 3.1.6.2). Catalysed by steryl-sulfatase: 129217130.
* Androstenedione <=> 5alpha-Androstane-3,17-dione. 5alpha-Androstane-3,17-dione + NADP+ <=> Androstenedione + NADPH + H+ (R10242, EC 1.3.1.22). Catalysed by 3-oxo-5-alpha-steroid 4-dehydrogenase 3 / polyprenol reductase: 129221211.
* Dehydroepiandrosterone <=> Dehydroepiandrosterone sulfate. Dehydroepiandrosterone sulfate + H2O <=> Dehydroepiandrosterone + Sulfate (R03404, EC 3.1.6.2). Catalysed by steryl-sulfatase: 129217130.
* Estrone <=> Estrone 3-sulfate. 3'-Phosphoadenylyl sulfate + Estrone <=> Adenosine 3',5'-bisphosphate + Estrone 3-sulfate (R02350, EC 2.8.2.4). Catalysed by estrone sulfotransferase: 129218837.
* Estrone <=> Estradiol-17beta. Estradiol-17beta + NAD+ <=> Estrone + NADH + H+ (R02352, EC 1.1.1.62). Catalysed by 17beta-estradiol 17-dehydrogenase / very-long-chain 3-oxoacyl-CoA reductase: 129225245, 129229710; 17beta-estradiol 17-dehydrogenase / 3alpha(17beta)-hydroxysteroid dehydrogenase (NAD+): 129225675; 17beta-estradiol 17-dehydrogenase / 3alpha(17beta)-hydroxysteroid dehydrogenase (NAD+) / 3-oxoacyl-[acyl-carrier protein] reductase alpha subunit: 129227517.
* Testosterone <=> Androstenediol. Testosterone + H+ + NADH <=> Androstenediol + NAD+ (R02499, EC 1.1.1.145, 5.3.3.1). Catalysed by 3beta-hydroxy-Delta5-steroid dehydrogenase / steroid Delta-isomerase: 129219275.
* Estriol <=> 16alpha-Hydroxyestrone. Estriol + NAD+ <=> 16alpha-Hydroxyestrone + NADH + H+ (R04681, EC 1.1.1.62). Catalysed by 17beta-estradiol 17-dehydrogenase / very-long-chain 3-oxoacyl-CoA reductase: 129225245, 129229710; 17beta-estradiol 17-dehydrogenase / 3alpha(17beta)-hydroxysteroid dehydrogenase (NAD+): 129225675; 17beta-estradiol 17-dehydrogenase / 3alpha(17beta)-hydroxysteroid dehydrogenase (NAD+) / 3-oxoacyl-[acyl-carrier protein] reductase alpha subunit: 129227517.
* Estriol <=> 16alpha-Hydroxyestrone. Estriol + NADP+ <=> 16alpha-Hydroxyestrone + NADPH + H+ (R04682, EC 1.1.1.62). Catalysed by 17beta-estradiol 17-dehydrogenase / very-long-chain 3-oxoacyl-CoA reductase: 129225245, 129229710; 17beta-estradiol 17-dehydrogenase / 3alpha(17beta)-hydroxysteroid dehydrogenase (NAD+): 129225675; 17beta-estradiol 17-dehydrogenase / 3alpha(17beta)-hydroxysteroid dehydrogenase (NAD+) / 3-oxoacyl-[acyl-carrier protein] reductase alpha subunit: 129227517.
* Estrone <=> Estradiol-17beta. Estradiol-17beta + NADP+ <=> Estrone + NADPH + H+ (R02353, EC 1.1.1.62). Catalysed by 17beta-estradiol 17-dehydrogenase / very-long-chain 3-oxoacyl-CoA reductase: 129225245, 129229710; 17beta-estradiol 17-dehydrogenase / 3alpha(17beta)-hydroxysteroid dehydrogenase (NAD+): 129225675; 17beta-estradiol 17-dehydrogenase / 3alpha(17beta)-hydroxysteroid dehydrogenase (NAD+) / 3-oxoacyl-[acyl-carrier protein] reductase alpha subunit: 129227517.
* Estrone <=> 16alpha-Hydroxyestrone. Estrone + H+ + Oxygen + NADPH <=> 16alpha-Hydroxyestrone + NADP+ + H2O (R02356, EC 1.14.14.1). Catalysed by cytochrome P450 family 3 subfamily A: 129219841, 129221989, 129221990, 129222144, 129222876, 129222877, 129223057, 129223061, 129223073, 129223416, 129223442, 129225125.
* Thymine <=> Thymidine. Thymidine + Orthophosphate <=> Thymine + 2-Deoxy-D-ribose 1-phosphate (R01570, EC 2.4.2.4). Catalysed by thymidine phosphorylase: 129231451.
* Thymidine <=> dTMP. ATP + Thymidine <=> ADP + dTMP (R01567, EC 2.7.1.21). Catalysed by thymidine kinase: 129222321, 129224158.
* dTMP <=> dTDP. dTDP + H2O <=> dTMP + Orthophosphate (R02092, EC 3.6.1.5). Catalysed by apyrase: 129231234.
* dTDP <=> dTTP. dTTP + H2O <=> dTDP + Orthophosphate (R02095, EC 3.6.1.5). Catalysed by apyrase: 129231234.
* dTTP <=> dTMP. dTTP + H2O <=> dTMP + Diphosphate (R11323, EC 3.6.1.9). Catalysed by ectonucleotide pyrophosphatase/phosphodiesterase family member 1/3: 129219694, 129226341.
* Thymidine <=> dTMP. dTMP + H2O <=> Thymidine + Orthophosphate (R01569, EC 3.1.3.5, 3.1.3.89). Catalysed by 5'-nucleotidase: 129220362, 129231601, 129231604, 129232524; 5'-deoxynucleotidase: 129228069; 5'-nucleotidase: 129228681, 129228682.
* Urea <=> HCO3-. Urea + 2 H2O <=> HCO3- + 2 Ammonia (R13420, EC 3.5.1.5). Catalysed by urease: 129227063.
* HCO3- <=> CO2. HCO3- + H+ <=> CO2 + H2O (R10092, EC 4.2.1.1). Catalysed by carbonic anhydrase: 129221244, 129222080, 129226006, 129228029; carbonic anhydrase 2: 129227663.
* Starch <=> alpha-D-Glucose. Starch + H2O <=> D-Glucose + Starch (R01790, EC 3.2.1.3). Catalysed by maltase-glucoamylase: 129216387, 129217505.
* Maltose <=> D-Glucose. Maltose + H2O <=> 2 D-Glucose (R00028, EC 3.2.1.20). Catalysed by alpha-glucosidase: 129217235, 129226270, 129226271, 129235228; maltase-glucoamylase: 129216387, 129217505; lysosomal alpha-glucosidase: 129225672, 129225816, 129234446.
* S-Adenosyl-L-homocysteine <=> S-Adenosyl-L-methionine. S-Adenosyl-L-methionine + Glycine <=> S-Adenosyl-L-homocysteine + Sarcosine (R00367, EC 2.1.1.20). Catalysed by glycine N-methyltransferase: 129220437.
* 6-Pyruvoyltetrahydropterin <=> 6-Lactoyl-5,6,7,8-tetrahydropterin. 6-Lactoyl-5,6,7,8-tetrahydropterin + NADP+ <=> 6-Pyruvoyltetrahydropterin + NADPH + H+ (R04285, EC 1.1.1.184, 1.1.1.21). Catalysed by aldehyde reductase: 129228295; carbonyl reductase 1: 129222591, 129222592.
* 6-Lactoyl-5,6,7,8-tetrahydropterin <=> Tetrahydrobiopterin. Tetrahydrobiopterin + NADP+ <=> 6-Lactoyl-5,6,7,8-tetrahydropterin + NADPH + H+ (R01813, EC 1.1.1.153). Catalysed by sepiapterin reductase: 129222991.
* Tetrahydrobiopterin <=> Dihydrobiopterin. Dihydrobiopterin + NADH + H+ <=> Tetrahydrobiopterin + NAD+ (R01793, EC 1.5.1.34). Catalysed by dihydropteridine reductase: Dhpr (129233007).
* 7,8-Dihydrobiopterin <=> Sepiapterin. 7,8-Dihydrobiopterin + NADP+ <=> Sepiapterin + NADPH + H+ (R02975, EC 1.1.1.153, 1.1.1.184). Catalysed by sepiapterin reductase: 129222991; carbonyl reductase 1: 129222591, 129222592.
* Tetrahydrobiopterin <=> Dihydrobiopterin. Dihydrobiopterin + NADPH + H+ <=> Tetrahydrobiopterin + NADP+ (R01794, EC 1.5.1.34). Catalysed by dihydropteridine reductase: Dhpr.
* Tetrahydrobiopterin <=> 4a-Hydroxytetrahydrobiopterin. L-Phenylalanine + Tetrahydrobiopterin + Oxygen <=> L-Tyrosine + 4a-Hydroxytetrahydrobiopterin (R07211, EC 1.14.16.1). Catalysed by phenylalanine-4-hydroxylase: 129225497, 129233755.
* 4a-Hydroxytetrahydrobiopterin <=> Dihydrobiopterin. 4a-Hydroxytetrahydrobiopterin <=> Dihydrobiopterin + H2O (R04734, EC 4.2.1.96). Catalysed by 4a-hydroxytetrahydrobiopterin dehydratase: Pcd (129227243).
* Tetrahydrobiopterin <=> 4a-Hydroxytetrahydrobiopterin. L-Tyrosine + Tetrahydrobiopterin + Oxygen <=> 3,4-Dihydroxy-L-phenylalanine + 4a-Hydroxytetrahydrobiopterin (R07212, EC 1.14.16.2). Catalysed by tyrosine 3-monooxygenase: 129231642, 129232636.
* Tetrahydrobiopterin <=> 4a-Hydroxytetrahydrobiopterin. L-Tryptophan + Tetrahydrobiopterin + Oxygen <=> 5-Hydroxy-L-tryptophan + 4a-Hydroxytetrahydrobiopterin (R07213, EC 1.14.16.4). Catalysed by tryptophan 5-monooxygenase: 129230446.
* Tetrahydrobiopterin <=> 6-(1'-Hydroxy-2'-oxopropyl)-tetrahydropterin. Tetrahydrobiopterin + NADP+ <=> 6-(1'-Hydroxy-2'-oxopropyl)-tetrahydropterin + NADPH + H+ (R11764, EC 1.1.1.21). Catalysed by aldehyde reductase: 129228295.
* 6-(1'-Hydroxy-2'-oxopropyl)-tetrahydropterin <=> 6-Pyruvoyltetrahydropterin. 6-(1'-Hydroxy-2'-oxopropyl)-tetrahydropterin + NADP+ <=> 6-Pyruvoyltetrahydropterin + NADPH + H+ (R11763, EC 1.1.1.153). Catalysed by sepiapterin reductase: 129222991.
* Tetrahydrobiopterin <=> 7,8-Dihydrobiopterin. Tetrahydrobiopterin + NADP+ <=> 7,8-Dihydrobiopterin + NADPH + H+ (R11765, EC 1.5.1.3). Catalysed by dihydrofolate reductase: Dhfr.
* N-Acetylneuraminate <=> N-Acetyl-D-mannosamine. N-Acetylneuraminate <=> N-Acetyl-D-mannosamine + Pyruvate (R01811, EC 4.1.3.3). Catalysed by N-acetylneuraminate lyase: 129227816.
* Tyramine <=> 4-Hydroxyphenylacetaldehyde. Tyramine + H2O + Oxygen <=> 4-Hydroxyphenylacetaldehyde + Ammonia + Hydrogen peroxide (R02382, EC 1.4.3.4). Catalysed by monoamine oxidase: 129218263.
* Very-long-chain acyl-CoA <=> Very-long-chain trans-2,3-dehydroacyl-CoA. Very-long-chain acyl-CoA + NADP+ <=> Very-long-chain trans-2,3-dehydroacyl-CoA + NADPH + H+ (R10828, EC 1.3.1.93). Catalysed by very-long-chain enoyl-CoA reductase: Sc2 (129221569).
* Sphinganine <=> Sphinganine 1-phosphate. ATP + Sphinganine <=> ADP + Sphinganine 1-phosphate (R02976, EC 2.7.1.91). Catalysed by sphingosine kinase: 129230005.
* Sphinganine 1-phosphate <=> Ethanolamine phosphate. Sphinganine 1-phosphate <=> Ethanolamine phosphate + Hexadecanal (R02464, EC 4.1.2.27). Catalysed by sphinganine-1-phosphate aldolase: Sply.
* Ethanolamine phosphate <=> Acetaldehyde. Ethanolamine phosphate + H2O <=> Acetaldehyde + Ammonia + Orthophosphate (R00748, EC 4.2.3.2). Catalysed by ethanolamine-phosphate phospho-lyase: 129227043.
* Sphinganine <=> Dihydroceramide. Dihydroceramide + H2O <=> Fatty acid + Sphinganine (R06518, EC 3.5.1.23). Catalysed by neutral ceramidase: 129217139, CDase.
* Sphinganine <=> Sphinganine 1-phosphate. Sphinganine 1-phosphate + H2O <=> Sphinganine + Orthophosphate (R06520, EC 3.1.3.4). Catalysed by phospholipid phosphatase: 129216013, 129216762, 129226455; sphingosine-1-phosphate phosphatase 1: 129222939, 129233221.
* Phytosphingosine <=> Phytoceramide. Phytoceramide + H2O <=> Fatty acid + Phytosphingosine (R06528, EC 3.5.1.23). Catalysed by neutral ceramidase: 129217139, CDase.
* N-Acylsphingosine <=> Ceramide 1-phosphate. ATP + N-Acylsphingosine <=> ADP + Ceramide 1-phosphate (R01495, EC 2.7.1.138). Catalysed by ceramide kinase: 129219646.
* N-Acylsphingosine <=> Sphingosine. Acyl-CoA + Sphingosine <=> CoA + N-Acylsphingosine (R01496, EC 2.3.1.291, 2.3.1.299). Catalysed by sphingoid base N-stearoyltransferase: 129216941; sphingoid base N-palmitoyltransferase: 129227604.
* Sphingosine <=> Sphingosine 1-phosphate. Sphingosine 1-phosphate + H2O <=> Sphingosine + Orthophosphate (R06521, EC 3.1.3.4). Catalysed by phospholipid phosphatase: 129216013, 129216762, 129226455; sphingosine-1-phosphate phosphatase 1: 129222939, 129233221.
* N-Acylsphingosine <=> Glucosylceramide. Glucosylceramide + H2O <=> D-Glucose + N-Acylsphingosine (R01498, EC 3.2.1.45). Catalysed by glucosylceramidase: 129222683.
* N-Acylsphingosine <=> Sphingomyelin. Sphingomyelin + H2O <=> N-Acylsphingosine + Choline phosphate (R02541, EC 3.1.4.12). Catalysed by sphingomyelin phosphodiesterase: 129218374, 129225628, 129228597; sphingomyelin phosphodiesterase 2: nSMase (129218949); sphingomyelin phosphodiesterase 4: 129222139.
* N-Acylsphingosine <=> Ceramide 1-phosphate. Ceramide 1-phosphate + H2O <=> N-Acylsphingosine + Orthophosphate (R06522, EC 3.1.3.4). Catalysed by phospholipid phosphatase: 129216013, 129216762, 129226455; sphingosine-1-phosphate phosphatase 1: 129222939, 129233221.
* N-Acylsphingosine <=> Sphingomyelin. N-Acylsphingosine + Phosphatidylcholine <=> Sphingomyelin + 1,2-Diacyl-sn-glycerol (R08969, EC 2.7.8.27). Catalysed by sphingomyelin synthase / ceramide phosphoethanolamine synthase / phosphatidylethanolamine phospholipase C: 129226576.
* S-(Hydroxymethyl)glutathione <=> S-Formylglutathione. S-(Hydroxymethyl)glutathione + NAD+ <=> S-Formylglutathione + NADH + H+ (R06983, EC 1.1.1.284). Catalysed by S-(hydroxymethyl)glutathione dehydrogenase / alcohol dehydrogenase: Fdh, 129230261, 129230692, 129230693.
* S-Formylglutathione <=> Formate. S-Formylglutathione + H2O <=> Formate + Glutathione (R00527, EC 3.1.2.12). Catalysed by S-formylglutathione hydrolase: 129224455.
* (GlcNAc)2 (Man)5 (Asn)1 <=> (GlcNAc)3 (Man)5 (Asn)1. UDP-N-acetyl-D-glucosamine + G00012 <=> UDP + G00013 (R05983, EC 2.4.1.101). Catalysed by alpha-1,3-mannosyl-glycoprotein beta-1,2-N-acetylglucosaminyltransferase: 129215994.
* Dopamine <=> 3,4-Dihydroxyphenylacetaldehyde. Dopamine + H2O + Oxygen <=> 3,4-Dihydroxyphenylacetaldehyde + Ammonia + Hydrogen peroxide (R04300, EC 1.4.3.4). Catalysed by monoamine oxidase: 129218263.
* 3-Methoxytyramine <=> 3-Methoxy-4-hydroxyphenylacetaldehyde. 3-Methoxytyramine + H2O + Oxygen <=> 3-Methoxy-4-hydroxyphenylacetaldehyde + Hydrogen peroxide + Ammonia (R04890, EC 1.4.3.4). Catalysed by monoamine oxidase: 129218263.
* 3-Methoxy-4-hydroxyphenylacetaldehyde <=> Homovanillate. 3-Methoxy-4-hydroxyphenylacetaldehyde + NAD+ + H2O <=> Homovanillate + NADH + H+ (R04888, EC 1.2.1.5). Catalysed by aldehyde dehydrogenase (NAD(P)+): 129217674, 129234197.
* 3-Methoxy-4-hydroxyphenylacetaldehyde <=> Homovanillate. 3-Methoxy-4-hydroxyphenylacetaldehyde + NADP+ + H2O <=> Homovanillate + NADPH + H+ (R04889, EC 1.2.1.5). Catalysed by aldehyde dehydrogenase (NAD(P)+): 129217674, 129234197.
* gamma-L-Glutamyl-L-cysteine <=> 5-Oxoproline + L-Cysteine (R02743, EC 4.3.2.9). Catalysed by gamma-glutamylcyclotransferase: 129230633.
* 5-Oxoproline <=> L-Glutamate. ATP + 5-Oxoproline + 2 H2O <=> ADP + Orthophosphate + L-Glutamate (R00251, EC 3.5.2.9). Catalysed by 5-oxoprolinase (ATP-hydrolysing): 129227232.
* Propanoate <=> Propanoyl-CoA. ATP + Propanoate + CoA <=> AMP + Diphosphate + Propanoyl-CoA (R00925, EC 6.2.1.1). Catalysed by acetyl-CoA synthetase: 129217363, 129219023, 129226604.
* D-Tagatose 6-phosphate <=> D-Tagatose 1,6-bisphosphate. D-Tagatose 6-phosphate + ATP <=> D-Tagatose 1,6-bisphosphate + ADP (R03236, EC 2.7.1.11). Catalysed by 6-phosphofructokinase 1: 129231202, 129232198.
* D-Tagatose 6-phosphate <=> D-Tagatose 1,6-bisphosphate. CTP + D-Tagatose 6-phosphate <=> CDP + D-Tagatose 1,6-bisphosphate (R03237, EC 2.7.1.11). Catalysed by 6-phosphofructokinase 1: 129231202, 129232198.
* D-Tagatose 6-phosphate <=> D-Tagatose 1,6-bisphosphate. UTP + D-Tagatose 6-phosphate <=> UDP + D-Tagatose 1,6-bisphosphate (R03238, EC 2.7.1.11). Catalysed by 6-phosphofructokinase 1: 129231202, 129232198.
* D-Tagatose 6-phosphate <=> D-Tagatose 1,6-bisphosphate. ITP + D-Tagatose 6-phosphate <=> IDP + D-Tagatose 1,6-bisphosphate (R03239, EC 2.7.1.11). Catalysed by 6-phosphofructokinase 1: 129231202, 129232198.
* D-myo-Inositol 1,4,5-trisphosphate <=> 1D-myo-Inositol 1,4-bisphosphate. D-myo-Inositol 1,4,5-trisphosphate + H2O <=> 1D-myo-Inositol 1,4-bisphosphate + Orthophosphate (R03394, EC 3.1.3.56). Catalysed by inositol polyphosphate 5-phosphatase INPP5A: 5PtaseI; inositol polyphosphate 5-phosphatase INPP5J/K: 129228238.
* 1D-myo-Inositol 1,4-bisphosphate <=> myo-Inositol 4-phosphate. 1D-myo-Inositol 1,4-bisphosphate + H2O <=> myo-Inositol 4-phosphate + Orthophosphate (R03393, EC 3.1.3.57). Catalysed by inositol polyphosphate 1-phosphatase: Ipp.
* myo-Inositol 4-phosphate <=> myo-Inositol. myo-Inositol 4-phosphate + H2O <=> myo-Inositol + Orthophosphate (R01186, EC 3.1.3.25). Catalysed by myo-inositol-1(or 4)-monophosphatase: 129233356.
* D-myo-Inositol 1,4,5-trisphosphate <=> 1D-myo-Inositol 1,3,4,5-tetrakisphosphate. 1D-myo-Inositol 1,3,4,5-tetrakisphosphate + H2O <=> D-myo-Inositol 1,4,5-trisphosphate + Orthophosphate (R03434, EC 3.1.3.62). Catalysed by multiple inositol-polyphosphate phosphatase / 2,3-bisphosphoglycerate 3-phosphatase: 129221851.
* 1D-myo-Inositol 1,3,4,5-tetrakisphosphate <=> 1D-myo-Inositol 1,3,4-trisphosphate. ATP + 1D-myo-Inositol 1,3,4-trisphosphate <=> ADP + 1D-myo-Inositol 1,3,4,5-tetrakisphosphate (R03428, EC 2.7.1.159). Catalysed by inositol-1,3,4-trisphosphate 5/6-kinase / inositol-tetrakisphosphate 1-kinase: 129232816.
* D-myo-Inositol 1,4,5-trisphosphate <=> 1D-myo-Inositol 1,4,5,6-tetrakisphosphate. ATP + D-myo-Inositol 1,4,5-trisphosphate <=> ADP + 1D-myo-Inositol 1,4,5,6-tetrakisphosphate (R05800, EC 2.7.1.151). Catalysed by inositol-polyphosphate multikinase: Ipk2.
* 1D-myo-Inositol 1,4,5,6-tetrakisphosphate <=> 1D-myo-Inositol 1,3,4,5,6-pentakisphosphate. ATP + 1D-myo-Inositol 1,4,5,6-tetrakisphosphate <=> ADP + 1D-myo-Inositol 1,3,4,5,6-pentakisphosphate (R05801, EC 2.7.1.151). Catalysed by inositol-polyphosphate multikinase: Ipk2.
* 4-Aminobutyraldehyde <=> 4-Aminobutanoate. 4-Aminobutyraldehyde + NADP+ + H2O <=> 4-Aminobutanoate + NADPH + H+ (R01986, EC 1.2.1.3). Catalysed by aldehyde dehydrogenase (NAD+): 129217001, 129220417, 129221428, 129225811; aldehyde dehydrogenase family 9 member A1: 129222163; aldehyde dehydrogenase family 7 member A1: Aldh7A1.
* 4-Aminobutyraldehyde <=> 4-Aminobutanoate. 4-Aminobutyraldehyde + NAD+ + H2O <=> 4-Aminobutanoate + NADH + H+ (R02549, EC 1.2.1.3). Catalysed by aldehyde dehydrogenase (NAD+): 129217001, 129220417, 129221428, 129225811; aldehyde dehydrogenase family 9 member A1: 129222163; aldehyde dehydrogenase family 7 member A1: Aldh7A1.
* Spermidine <=> Spermine. S-Adenosylmethioninamine + Spermidine <=> 5'-Methylthioadenosine + Spermine (R02869, EC 2.5.1.22). Catalysed by spermine synthase: Sms (129225073).
* L-Noradrenaline <=> 3,4-Dihydroxymandelaldehyde. L-Noradrenaline + H2O + Oxygen <=> 3,4-Dihydroxymandelaldehyde + Ammonia + Hydrogen peroxide (R02532, EC 1.4.3.4). Catalysed by monoamine oxidase: 129218263.
* 3,4-Dihydroxymandelaldehyde <=> L-Adrenaline. L-Adrenaline + H2O + Oxygen <=> 3,4-Dihydroxymandelaldehyde + Methylamine + Hydrogen peroxide (R02919, EC 1.4.3.4). Catalysed by monoamine oxidase: 129218263.
* L-Metanephrine <=> 3-Methoxy-4-hydroxyphenylglycolaldehyde. L-Metanephrine + H2O + Oxygen <=> 3-Methoxy-4-hydroxyphenylglycolaldehyde + Hydrogen peroxide + Methylamine (R04894, EC 1.4.3.4). Catalysed by monoamine oxidase: 129218263.
* 3-Methoxy-4-hydroxyphenylglycolaldehyde <=> 3-Methoxy-4-hydroxymandelate. 3-Methoxy-4-hydroxyphenylglycolaldehyde + NAD+ + H2O <=> 3-Methoxy-4-hydroxymandelate + NADH + H+ (R04891, EC 1.2.1.5). Catalysed by aldehyde dehydrogenase (NAD(P)+): 129217674, 129234197.
* 3-Methoxy-4-hydroxyphenylglycolaldehyde <=> 3-Methoxy-4-hydroxymandelate. 3-Methoxy-4-hydroxyphenylglycolaldehyde + NADP+ + H2O <=> 3-Methoxy-4-hydroxymandelate + NADPH + H+ (R04892, EC 1.2.1.5). Catalysed by aldehyde dehydrogenase (NAD(P)+): 129217674, 129234197.
* 3,4-Dihydroxymandelaldehyde <=> 3,4-Dihydroxyphenylethyleneglycol. 3,4-Dihydroxyphenylethyleneglycol + NAD+ <=> 3,4-Dihydroxymandelaldehyde + NADH + H+ (R04880, EC 1.1.1.1). Catalysed by S-(hydroxymethyl)glutathione dehydrogenase / alcohol dehydrogenase: Fdh, 129230261, 129230692, 129230693.
* 3,4-Dihydroxymandelaldehyde <=> 3,4-Dihydroxymandelate. 3,4-Dihydroxymandelaldehyde + NAD+ + H2O <=> 3,4-Dihydroxymandelate + NADH + H+ (R04882, EC 1.2.1.5). Catalysed by aldehyde dehydrogenase (NAD(P)+): 129217674, 129234197.
* 3,4-Dihydroxymandelaldehyde <=> 3,4-Dihydroxymandelate. 3,4-Dihydroxymandelaldehyde + NADP+ + H2O <=> 3,4-Dihydroxymandelate + NADPH + H+ (R04883, EC 1.2.1.5). Catalysed by aldehyde dehydrogenase (NAD(P)+): 129217674, 129234197.
* L-Normetanephrine <=> 3-Methoxy-4-hydroxyphenylglycolaldehyde. L-Normetanephrine + H2O + Oxygen <=> 3-Methoxy-4-hydroxyphenylglycolaldehyde + Ammonia + Hydrogen peroxide (R04893, EC 1.4.3.4). Catalysed by monoamine oxidase: 129218263.
* L-Glutamate 5-semialdehyde <=> L-Glutamate. L-Glutamate 5-semialdehyde + NAD+ + H2O <=> L-Glutamate + NADH + H+ (R00245, EC 1.2.1.88). Catalysed by 1-pyrroline-5-carboxylate dehydrogenase: 129226118, 129226119.
* 3'-Phosphoadenylyl sulfate <=> Adenylyl sulfate. 3'-Phosphoadenylyl sulfate + H2O <=> Adenylyl sulfate + Orthophosphate (R00508, EC 3.1.3.7). Catalysed by 3'(2'), 5'-bisphosphate nucleotidase: 129230790; Golgi-resident PAP phosphatase: 129233173, 129233272.
* D-Galactose <=> Galactitol. D-Galactose + NADH + H+ <=> Galactitol + NAD+ (R01093, EC 1.1.1.21). Catalysed by aldehyde reductase: 129228295.
* D-Galactose <=> Galactitol. D-Galactose + NADPH + H+ <=> Galactitol + NADP+ (R01095, EC 1.1.1.21). Catalysed by aldehyde reductase: 129228295.
* UDP-alpha-D-galactose <=> Lactose. UDP-alpha-D-galactose + D-Glucose <=> UDP + Lactose (R00503, EC 2.4.1.22). Catalysed by beta-1,4-galactosyltransferase 1: 129217749.
* Lactose <=> alpha-D-Glucose + D-Galactose. Lactose + H2O <=> alpha-D-Glucose + D-Galactose (R01678, EC 3.2.1.23). Catalysed by beta-galactosidase: 129227244.
* 1-Alkyl-2-acylglycerol <=> 1-Alkyl-2-acylglycerophosphoethanolamine. CDP-ethanolamine + 1-Alkyl-2-acylglycerol <=> CMP + 1-Alkyl-2-acylglycerophosphoethanolamine (R06364, EC 2.7.8.1). Catalysed by ethanolaminephosphotransferase: 129218324; choline/ethanolamine phosphotransferase: 129222671, 129230683, 129232369, 129233788.
